One subsystem of bin_151 (msysbio/microbetag), a genome-scale metabolic model of an organism or community that the file does not name: 105 reactions and 78 genes.
The model file names no subsystems; reactions are grouped by the subsystem or pathway that their identifiers have in BiGG, VMH, KEGG or MetaCyc, so a group may be only a fragment of its pathway.

reaction | equation | compartment | EC | gene rule | PMID
2',3'-cyclic-nucleotide phosphodiesterase (UMP) (periplasm) | 2',3'-Cyclic UMP + H2O → 3 UMP + H+ | periplasm | 3.1.4.16 | c_000000898431_2 | -
3'-nucleotidase (UMP) (periplasm) | 3 UMP + H2O → Phosphate + Uridine | periplasm | 3.1.3.6 | c_000000898431_2 | -
2',3'-cyclic-nucleotide phosphodiesterase (CMP) (periplasm) | 2',3'-Cyclic CMP + H2O → 3 CMP + H+ | periplasm | 3.1.4.16 | c_000000898431_2 | -
3'-nucleotidase (CMP) (periplasm) | 3 CMP + H2O → Cytidine + Phosphate | periplasm | 3.1.3.6 | c_000000898431_2 | -
2',3'-cyclic-nucleotide phosphodiesterase (AMP) (periplasm) | 2',3'-Cyclic AMP + H2O → 3 AMP + H+ | periplasm | 3.1.4.16 | c_000000898431_2 | -
3'-nucleotidase (AMP) (periplasm) | 3 AMP + H2O → Adenosine + Phosphate | periplasm | 3.1.3.6 | c_000000898431_2 | -
2',3'-cyclic-nucleotide phosphodiesterase (GMP) (periplasm) | 2',3'-Cyclic GMP + H2O → Guanosine 3 phosphate + H+ | periplasm | 3.1.4.16 | c_000000898431_2 | -
3'-nucleotidase (GMP) (periplasm) | Guanosine 3 phosphate + H2O → Guanosine + Phosphate | periplasm | 3.1.3.6 | c_000000898431_2 | -
Adenylate kinase | AMP + ATP ⇌ 2 ADP | cytosol | 2.7.4.3 | c_000000044404_17 or c_000000148321_4 | -
Adentylate kinase (GTP) | AMP + GTP ⇌ ADP + GDP | cytosol | 2.7.4.10, 2.7.4.4 | c_000000044404_17 or c_000000190304_3 | -
Adenylate cyclase | ATP → CAMP + Diphosphate | cytosol | 4.6.1.1 | c_000000307096_5 or c_000000411913_3 | -
3',5'-cyclic-nucleotide phosphodiesterase | CAMP + H2O → AMP + H+ | cytosol | 3.1.4.17, 3.1.4.53 | c_000000579363_2 | -
ADPribose diphosphatase | ADPribose + H2O → AMP + 2 H+ + Alpha-D-Ribose 5-phosphate | cytosol | 3.6.1.13 | c_000000036731_11 | -
ATP amine hydrolysis (spontaneous) | ATP + H2O + H+ → ITP + Ammonium | cytosol | 3.5.4.17, 3.5.4.18 | none (spontaneous) | -
Adentylate kinase (ITP) | AMP + ITP ⇌ ADP + IDP | cytosol | - | c_000000044404_17 | -
Nucleoside-triphosphatase (ITP) | H2O + ITP → H+ + IDP + Phosphate | cytosol | 3.6.1.5 | c_000000202413_1 | -
Nucleoside triphosphate pyrophosphorylase (itp) | H2O + ITP → H+ + IMP + Diphosphate | cytosol | 3.6.1.-, 3.6.1.8, 3.6.1.9 | c_000000024093_2 | -
5'-nucleotidase (IMP) | H2O + IMP → Inosine + Phosphate | cytosol | 3.1.3.5, 3.1.3.99 | c_000000351363_4 | -
Purine-nucleoside phosphorylase (Inosine) | Inosine + Phosphate ⇌ Hypoxanthine + Alpha-D-Ribose 1-phosphate | cytosol | 2.4.2.1, 2.4.2.15 | c_000000036731_17 or c_000000072778_4 or c_000000238214_3 | -
Hypoxanthine dehydrogenase | H2O + Hypoxanthine + NAD+ → H+ + NADH + Xanthine | cytosol | 1.17.1.4 | c_000000203461_1 or c_000000241346_2 or c_000000241346_5 or c_000000359923_1 or c_000000737098_1 or c_000000737098_2 or c_000001012439_2 or c_000001397669_1 or (c_000000241346_2 and c_000000737098_2) or (c_000000203461_1 and c_000000241346_1 and c_000000241346_2) or (c_000000241346_2 and c_000000359923_2 and c_000000737098_2) | -
Purine-nucleoside phosphorylase (Xanthosine) | Phosphate + Xanthosine ⇌ Alpha-D-Ribose 1-phosphate + Xanthine | cytosol | 2.4.2.-, 2.4.2.1 | c_000000036731_17 or c_000000238214_3 | -
Purine-nucleoside phosphorylase (Adenosine) | Adenosine + Phosphate ⇌ Adenine + Alpha-D-Ribose 1-phosphate | cytosol | 2.4.2.1 | c_000000036731_17 or c_000000072778_4 or c_000000108819_8 or c_000000238214_3 | -
Adenine deaminase | Adenine + H2O + H+ → Hypoxanthine + Ammonium | cytosol | 3.5.4.2 | c_000000087629_5 or c_000000486862_2 | -
Hypoxanthine phosphoribosyltransferase (Hypoxanthine) | Hypoxanthine + 5-Phospho-alpha-D-ribose 1-diphosphate → IMP + Diphosphate | cytosol | 2.4.2.8 | c_000000106297_2 or c_000000304806_2 | -
Purine-nucleoside phosphorylase (Deoxyinosine) | Deoxyinosine + Phosphate ⇌ 2-Deoxy-D-ribose 1-phosphate + Hypoxanthine | cytosol | 2.4.2.1, 2.4.2.4 | c_000000036731_17 or c_000000238214_3 | -
Deoxyuridine phosphorylase | Deoxyuridine + Phosphate ⇌ 2-Deoxy-D-ribose 1-phosphate + Uracil | cytosol | 2.4.2.1, 2.4.2.2, 2.4.2.3, 2.4.2.4 | c_000000036731_17 or c_000000036731_18 | -
Purine-nucleoside phosphorylase (Deoxyadenosine) | Deoxyadenosine + Phosphate ⇌ 2-Deoxy-D-ribose 1-phosphate + Adenine | cytosol | 2.4.2.1 | c_000000036731_17 or c_000000072778_4 or c_000000238214_3 | -
Purine-nucleoside phosphorylase (Deoxyguanosine) | Deoxyguanosine + Phosphate ⇌ 2-Deoxy-D-ribose 1-phosphate + Guanine | cytosol | 2.4.2.1, 2.4.2.4 | c_000000036731_17 or c_000000072778_4 or c_000000238214_3 | -
Thymidine phosphorylase | Phosphate + Thymidine ⇌ 2-Deoxy-D-ribose 1-phosphate + Thymine | cytosol | 2.4.2.2, 2.4.2.4 | c_000000036731_18 | -
Guanine deaminase | Guanine + H2O + H+ → Ammonium + Xanthine | cytosol | 3.5.4.3 | c_000000088749_9 | -
Xanthine dehydrogenase | H2O + NAD+ + Xanthine → H+ + NADH + Urate | cytosol | 1.17.1.4 | c_000000203461_1 or c_000000241346_5 or c_000000737098_1 or c_000000737098_2 or c_000001012439_2 or (c_000000241346_2 and c_000000737098_2) or (c_000000203461_1 and c_000000241346_1 and c_000000241346_2) or (c_000000241346_2 and c_000000359923_2 and c_000000737098_2) | -
Xanthine phosphoribosyltransferase | 5-Phospho-alpha-D-ribose 1-diphosphate + Xanthine → Diphosphate + Xanthosine 5'-phosphate | cytosol | 2.4.2.22, 2.4.2.8 | c_000000106297_2 | -
5'-nucleotidase (XMP) | H2O + Xanthosine 5'-phosphate → Phosphate + Xanthosine | cytosol | 3.1.3.5 | c_000000351363_4 or c_000001090296_1 or c_000001188080_1 | -
Guanine phosphoribosyltransferase | Guanine + 5-Phospho-alpha-D-ribose 1-diphosphate → GMP + Diphosphate | cytosol | 2.4.2.22, 2.4.2.7, 2.4.2.8 | c_000000067759_7 or c_000000106297_2 or c_000000304806_2 | -
Guanylate kinase (GMP:ATP) | ATP + GMP ⇌ ADP + GDP | cytosol | 2.7.4.8 | c_000000190304_3 | -
5'-nucleotidase (GMP) | GMP + H2O → Guanosine + Phosphate | cytosol | 3.1.3.5 | c_000000351363_4 or c_000001090296_1 or c_000001188080_1 | -
Purine-nucleoside phosphorylase (Guanosine) | Guanosine + Phosphate ⇌ Guanine + Alpha-D-Ribose 1-phosphate | cytosol | 2.4.2.1, 2.4.2.15 | c_000000036731_17 or c_000000072778_4 or c_000000238214_3 | -
Pyrimidine-nucleoside phosphorylase (uracil) | Phosphate + Uridine ⇌ Alpha-D-Ribose 1-phosphate + Uracil | cytosol | 2.4.2.2, 2.4.2.3 | c_000000036731_18 | -
Uracil phosphoribosyltransferase | 5-Phospho-alpha-D-ribose 1-diphosphate + Uracil → Diphosphate + UMP | cytosol | 2.4.2.9 | c_000001071502_1 | -
5'-nucleotidase (UMP) | H2O + UMP → Phosphate + Uridine | cytosol | 3.1.3.5 | c_000000351363_4 or c_000001090296_1 | -
Uridine kinase  ATPUridine | ATP + Uridine → ADP + H+ + UMP | cytosol | 2.7.1.213, 2.7.1.48 | c_000000099020_1 or c_000000126883_2 | -
UMP kinase | ATP + UMP ⇌ ADP + UDP | cytosol | 2.7.4.14, 2.7.4.22, 2.7.4.4 | c_000000026472_15 or c_000000117405_4 | -
Uridine kinase (GTP:Uridine) | GTP + Uridine → GDP + H+ + UMP | cytosol | 2.7.1.48 | c_000000099020_1 or c_000000126883_2 | -
Adenine phosphoribosyltransferase | Adenine + 5-Phospho-alpha-D-ribose 1-diphosphate → AMP + Diphosphate | cytosol | 2.4.2.7, 2.4.2.8 | c_000000067759_7 | -
Cytosine deaminase | Cytosine + H2O + H+ → Ammonium + Uracil | cytosol | 3.5.4.1 | c_000000175441_1 | -
Cytidylate kinase (CMP) | ATP + CMP ⇌ ADP + CDP | cytosol | 2.7.4.14, 2.7.4.25 | c_000000117405_4 | -
Pyruvate kinase(4) | CDP + H+ + Phosphoenolpyruvate → CTP + Pyruvate | cytosol | 2.7.1.40 | c_000000126542_6 | -
Nucleoside-triphosphatase (CTP) | CTP + H2O → CDP + H+ + Phosphate | cytosol | 3.6.1.15, 3.6.1.5 | c_000000202413_1 or c_000000405422_2 | -
Ribonucleoside-diphosphate reductase (CDP) | CDP + Reduced thioredoxin → DCDP + H2O + Oxidized thioredoxin | cytosol | 1.17.4.1 | c_000000099257_4 or c_000000124497_1 | -
Cytidylate kinase (dCMP) | ATP + DCMP ⇌ ADP + DCDP | cytosol | 2.7.4.13, 2.7.4.14, 2.7.4.25 | c_000000117405_4 | -
Nucleoside triphosphate pyrophosphorylase (ctp) | CTP + H2O → CMP + H+ + Diphosphate | cytosol | 3.6.1.65, 3.6.1.8, 3.6.1.9 | c_000000024093_2 | -
Ribonucleoside triphosphate reductase  CTP | CTP + Reduced thioredoxin → DCTP + H2O + Oxidized thioredoxin | cytosol | 1.17.4.2 | c_000000150030_1 or c_000001194341_3 | -
DCTP deaminase | DCTP + H2O + H+ → DUTP + Ammonium | cytosol | 3.5.4.13 | c_000000022726_5 | -
DUTP diphosphatase | DUTP + H2O → DUMP + H+ + Diphosphate | cytosol | 3.6.1.-, 3.6.1.23, 3.6.1.9 | c_000000024093_2 or c_000000048943_12 | -
5'-nucleotidase (dUMP) | DUMP + H2O → Deoxyuridine + Phosphate | cytosol | 3.1.3.5, 3.1.3.89 | c_000001090296_1 | -
Deoxyuridine kinase (ATP:Deoxyuridine) | ATP + Deoxyuridine → ADP + DUMP + H+ | cytosol | 2.7.1.145, 2.7.1.21 | c_000000447229_2 | -
Thymidylate synthase | DUMP + 5,10-Methylenetetrahydrofolate → 7,8-Dihydrofolate + DTMP | cytosol | 2.1.1.45 | c_000000029968_16 | -
DTMP kinase | ATP + DTMP ⇌ ADP + DTDP | cytosol | 2.7.4.12, 2.7.4.13, 2.7.4.9 | c_000000068195_2 | -
Nucleoside-diphosphate kinase (ATP:dTDP) | ATP + DTDP ⇌ ADP + DTTP | cytosol | 2.7.4.6 | - | -
Nucleoside triphosphate pyrophosphorylase (dttp) | DTTP + H2O → DTMP + H+ + Diphosphate | cytosol | 3.6.1.19, 3.6.1.9 | c_000000024093_2 or c_000000058606_12 | -
5'-nucleotidase (dTMP) | DTMP + H2O → Phosphate + Thymidine | cytosol | 3.1.3.35, 3.1.3.5, 3.1.3.89 | c_000001090296_1 | -
Thymidine kinase (ATP:thymidine) | ATP + Thymidine → ADP + DTMP + H+ | cytosol | 2.7.1.145, 2.7.1.21 | c_000000447229_2 | -
Uridylate kinase (dUMP) | ATP + DUMP ⇌ ADP + DUDP | cytosol | 2.7.4.13, 2.7.4.4, 2.7.4.9 | c_000000026472_15 | -
Nucleoside triphosphate pyrophosphorylase (dctp) | DCTP + H2O → DCMP + H+ + Diphosphate | cytosol | 3.6.1.12, 3.6.1.65, 3.6.1.9 | c_000000024093_2 | -
5'-nucleotidase (dCMP) | DCMP + H2O → Deoxycytidine + Phosphate | cytosol | 3.1.3.5, 3.1.3.89 | c_000001090296_1 | -
Deoxycytidine deaminase | Deoxycytidine + H2O + H+ → Deoxyuridine + Ammonium | cytosol | 3.5.4.5 | c_000000018868_2 | -
Ribonucleoside-triphosphate reductase (CTP) (flavodoxin) | CTP + Flavodoxin (reduced) - obsolete → DCTP + Flavodoxin (oxidized) - obsolete + H2O | cytosol | - | c_000000439531_3 | -
Diguanylate cyclase | 2 GTP → Cyclic diguanosine monophosphate + 2 Diphosphate | cytosol | - | c_000000071420_7 or c_000000095695_5 or c_000000124497_2 or c_000000139319_3 or c_000000192393_2 or c_000000477060_1 or c_000000620440_2 or c_000000631891_1 or c_000001440131_1 | -
GTP amine hydrolysis (spontaneous) | GTP + H2O + H+ → Ammonium + XTP | cytosol | - | none (spontaneous) | -
Nucleoside triphosphate pyrophosphorylase (xtp) | H2O + XTP → H+ + Diphosphate + Xanthosine 5'-phosphate | cytosol | 3.6.1.-, 3.6.1.66 | c_000000405422_1 | -
Guanylate cyclase | GTP → 3',5'-Cyclic GMP + Diphosphate | cytosol | 4.6.1.1, 4.6.1.2 | c_000000139319_5 or c_000000411913_3 or c_000001440131_1 | -
3',5'-cyclic-nucleotide phosphodiesterase | 3',5'-Cyclic GMP + H2O → GMP + H+ | cytosol | 3.1.4.17, 3.1.4.35 | c_000000202704_4 or c_000001217124_2 | -
Linear diguanylate phosphodiesterase | 5-Phosphoguanylyl(3->5)guanosine + H2O → 2 GMP + H+ | cytosol | - | - | -
Nicotinate-nucleotide adenylyltransferase | ATP + H+ + Nicotinate D-ribonucleotide ⇌ Deamino-NAD+ + Diphosphate | cytosol | 2.7.7.1, 2.7.7.18 | c_000000089795_5 | -
5'-nucleotidase (CMP) | CMP + H2O → Cytidine + Phosphate | cytosol | 3.1.3.5, 3.1.3.91 | c_000000108871_5 or c_000000351363_4 or c_000001090296_1 | -
Cytidine deaminase | Cytidine + H2O + H+ → Ammonium + Uridine | cytosol | 3.5.4.5 | c_000000018868_2 | -
ATP:cytidine 5'-phosphotransferase | ATP + Cytidine → ADP + CMP + H+ | cytosol | 2.7.1.213, 2.7.1.48 | c_000000099020_1 or c_000000126883_2 | -
Cytidine kinase (GTP) | Cytidine + GTP → CMP + GDP + H+ | cytosol | 2.7.1.213, 2.7.1.48 | c_000000099020_1 or c_000000126883_2 | -
5'-nucleotidase (AMP) | AMP + H2O → Adenosine + Phosphate | cytosol | 3.1.3.5 | c_000000108871_5 or c_000000351363_4 or c_000001090296_1 or c_000001188080_1 | -
Adenosine kinase | Adenosine + ATP → ADP + AMP + H+ | cytosol | 2.7.1.20, 2.7.1.74 | c_000000044404_17 | -
Nucleoside-triphosphatase (GTP) | GTP + H2O → GDP + H+ + Phosphate | cytosol | 3.6.1.15, 3.6.1.5, 3.6.5.1, 3.6.5.2, 3.6.5.3, 3.6.5.4, 3.6.5.5, 3.6.5.6 | c_000000061201_2 or c_000000115443_9 or c_000000202413_1 or c_000000268325_5 or c_000000386128_2 or c_000000748510_3 or (c_000000045123_4 and c_000000112209_1 and c_000000268325_5) | -
Nucleoside triphosphate pyrophosphorylase (gtp) | GTP + H2O → GMP + H+ + Diphosphate | cytosol | 3.6.1.-, 3.6.1.8, 3.6.1.9 | c_000000024093_2 | -
Nucleoside triphosphate pyrophosphorylase (atp) | ATP + H2O → AMP + H+ + Diphosphate | cytosol | 3.6.1.8, 3.6.1.9 | c_000000024093_2 | -
Pyruvate kinase(2) | H+ + Phosphoenolpyruvate + UDP → Pyruvate + UTP | cytosol | 2.7.1.40 | c_000000126542_6 | -
Nucleoside triphosphate pyrophosphorylase (utp) | H2O + UTP → H+ + Diphosphate + UMP | cytosol | 3.6.1.8, 3.6.1.9 | c_000000024093_2 or c_000000058606_12 | -
Ribonucleoside triphosphate reductase  UTP | Reduced thioredoxin + UTP → DUTP + H2O + Oxidized thioredoxin | cytosol | 1.17.4.2 | c_000000150030_1 or c_000001194341_3 | -
Ribonucleoside-triphosphate reductase (UTP) (flavodoxin) | Flavodoxin (reduced) - obsolete + UTP → DUTP + Flavodoxin (oxidized) - obsolete + H2O | cytosol | - | c_000000439531_3 | -
Pyruvate kinase(3) | GDP + H+ + Phosphoenolpyruvate → GTP + Pyruvate | cytosol | 2.7.1.40 | c_000000126542_6 | -
Ribonucleoside-diphosphate reductase (ADP) | ADP + Reduced thioredoxin → DADP + H2O + Oxidized thioredoxin | cytosol | 1.17.4.1 | c_000000099257_4 or c_000000124497_1 | -
Deoxyadenylate kinase | ATP + DAMP ⇌ ADP + DADP | cytosol | 2.7.4.11, 2.7.4.13, 2.7.4.3 | c_000000044404_17 or c_000000148321_4 | -
Ribonucleoside-diphosphate reductase (GDP) | GDP + Reduced thioredoxin → DGDP + H2O + Oxidized thioredoxin | cytosol | 1.17.4.1 | c_000000099257_4 or c_000000124497_1 | -
Deoxyguanylate kinase (dGMP:ATP) | ATP + DGMP ⇌ ADP + DGDP | cytosol | 2.7.4.12, 2.7.4.13, 2.7.4.8 | c_000000190304_3 | -
Ribonucleoside-diphosphate reductase (UDP) | Reduced thioredoxin + UDP → DUDP + H2O + Oxidized thioredoxin | cytosol | 1.17.4.1 | c_000000099257_4 or c_000000124497_1 | -
Ribonucleoside triphosphate reductase  ATP | ATP + Reduced thioredoxin → DATP + H2O + Oxidized thioredoxin | cytosol | 1.17.4.2 | c_000000150030_1 or c_000001194341_3 | -
DATP amine hydrolysis (spontaneous) | DATP + H2O + H+ → DITP(4-) + Ammonium | cytosol | - | none (spontaneous) | -
Nucleoside triphosphate pyrophosphorylase (ditp) | DITP(4-) + H2O → DIMP C10H12N4O7P + H+ + Diphosphate | cytosol | 3.6.1.-, 3.6.1.66 | c_000000024093_2 or c_000000405422_1 | -
5'-nucleotidase (dIMP) | DIMP C10H12N4O7P + H2O → Deoxyinosine + Phosphate | cytosol | - | - | -
Nucleoside triphosphate pyrophosphorylase (datp) | DATP + H2O → DAMP + H+ + Diphosphate | cytosol | 3.6.1.19, 3.6.1.9 | c_000000024093_2 | -
5'-nucleotidase (dAMP) | DAMP + H2O → Deoxyadenosine + Phosphate | cytosol | 3.1.3.5, 3.1.3.89 | c_000000898898_2 or c_000001090296_1 or c_000001188080_1 | -
Ribonucleoside-triphosphate reductase (ATP) (flavodoxin) | ATP + Flavodoxin (reduced) - obsolete → DATP + Flavodoxin (oxidized) - obsolete + H2O | cytosol | - | c_000000439531_3 | -
Ribonucleoside triphosphate reductase  GTP | GTP + Reduced thioredoxin → DGTP + H2O + Oxidized thioredoxin | cytosol | 1.17.4.2 | c_000000150030_1 or c_000001194341_3 | -
Nucleoside triphosphate pyrophosphorylase (dgtp) | DGTP + H2O → DGMP + H+ + Diphosphate | cytosol | 3.6.1.-, 3.6.1.19, 3.6.1.9 | c_000000024093_2 | -
5'-nucleotidase (dGMP) | DGMP + H2O → Deoxyguanosine + Phosphate | cytosol | 3.1.3.5, 3.1.3.89 | c_000001090296_1 or c_000001188080_1 | -
Nucleoside triphosphate tripolyhydrolase | DGTP + H2O → Deoxyguanosine + Inorganic triphosphate | cytosol | 3.1.5.1 | c_000000018868_10 | -
Ribonucleoside-triphosphate reductase (GTP) (flavodoxin) | Flavodoxin (reduced) - obsolete + GTP → DGTP + Flavodoxin (oxidized) - obsolete + H2O | cytosol | - | c_000000439531_3 | -

Genes: c_000000898431_2, c_000000087629_5, c_000000486862_2, c_000000044404_17, c_000000148321_4, c_000000190304_3, c_000000307096_5, c_000000411913_3, c_000000036731_11, c_000000067759_7, c_000000175441_1, c_000000018868_2, c_000000099020_1, c_000000126883_2, c_000000117405_4, c_000000022726_5, c_000000071420_7, c_000000095695_5, c_000000124497_2, c_000000139319_3, c_000000192393_2, c_000000477060_1, c_000000620440_2, c_000000631891_1, c_000001440131_1, c_000000068195_2, c_000000447229_2, c_000000036731_17, c_000000036731_18, c_000000024093_2, c_000000048943_12, c_000000139319_5, c_000000088749_9, c_000000106297_2, c_000000304806_2, c_000000203461_1, c_000000241346_2, c_000000241346_5, c_000000359923_1, c_000000737098_1, c_000000737098_2, c_000001012439_2, c_000001397669_1, c_000000241346_1, c_000000359923_2, c_000000089795_5, c_000001090296_1, c_000000351363_4, c_000001188080_1, c_000000108871_5, c_000000898898_2, c_000000202413_1, c_000000061201_2, c_000000115443_9, c_000000268325_5, c_000000386128_2, c_000000748510_3, c_000000045123_4, c_000000112209_1, c_000000405422_2, c_000000405422_1, c_000000058606_12, c_000000018868_10, c_000000579363_2, c_000000202704_4, c_000001217124_2, c_000000072778_4, c_000000108819_8, c_000000238214_3, c_000000126542_6, c_000000099257_4, c_000000124497_1, c_000000150030_1, c_000001194341_3, c_000000439531_3, c_000000029968_16, c_000000026472_15, c_000001071502_1

Subsystem: Nucleotide Salvage Pathway